Fatty acid oxidation in Homo sapiens (part 3 of 3)
Subsystem of blankName (saracardoso/Metabolic_Models), a genome-scale metabolic model of Homo sapiens. It holds 455 reactions and 65 genes.

reaction | equation | compartment | EC | gene rule | PMID
RE3173R | H+ + NADPH + trans,cis,cis,cis,cis-2,12,15,18,21-tetracosapentaenoyl-CoA -> 12,15,18,21-tetracosatetraenoyl-CoA + NADP+ | endoplasmic reticulum | - | ELOVL1 | 10970790 Closed in the default model.
RE3120R | (5Z,8Z,11Z,14Z,17Z)-eicosapentaenoyl-CoA + H+ + malonyl-CoA -> CO2 + CoA + 3-oxo-docosa-7,10,13,16,19-all-cis-pentaenoyl-CoA | endoplasmic reticulum | 1.2.1.48 | ELOVL5 or ELOVL1 or ELOVL6 or ELOVL2 | 10970790 Closed in the default model.
RE3121R | H+ + NADPH + 3-oxo-docosa-7,10,13,16,19-all-cis-pentaenoyl-CoA -> NADP+ + 3(S)-hydroxy-docosa-7,10,13,16,19-all-cis-pentaenoyl-CoA | endoplasmic reticulum | 6.2.1.24 | ELOVL1 | 10970790 Closed in the default model.
RE3122R | 3(S)-hydroxy-docosa-7,10,13,16,19-all-cis-pentaenoyl-CoA -> H2O + 2-trans-7,10,13,16,19-all-cis-docosahexaenoyl-CoA | endoplasmic reticulum | 1.2.1.48 | ELOVL1 | 10970790 Closed in the default model.
RE3119R | H+ + NADPH + 2-trans-7,10,13,16,19-all-cis-docosahexaenoyl-CoA -> (7Z,10Z,13Z,16Z,19Z)-docosapentaenoyl-CoA + NADP+ | endoplasmic reticulum | 1.14.11.18 | ELOVL1 | 10970790 Closed in the default model.
RE3147C | (4Z,7Z,10Z,13Z,16Z,19Z)-docosahexaenoyl-CoA + 3 H+ + NADPH -> (7Z,10Z,13Z,16Z)-docosatetraenoyl-CoA + NADP+ | cytosol | - | - | 10970790 Closed in the default model.
RE3148C | (7Z,10Z,13Z,16Z)-docosatetraenoyl-CoA + malonyl-CoA -> 3-oxo-tetracosa-9,12,15,18,21-all-cis-pentaenoyl-CoA + CO2 + CoA + H+ | cytosol | - | ELOVL5 or ELOVL4 or ELOVL6 or ELOVL2 | 10970790 Closed in the default model.
RE3147R | (4Z,7Z,10Z,13Z,16Z,19Z)-docosahexaenoyl-CoA + 3 H+ + NADPH -> (7Z,10Z,13Z,16Z)-docosatetraenoyl-CoA + NADP+ | endoplasmic reticulum | - | ELOVL1 | 10970790 Closed in the default model.
RE3161R | H+ + linoleoyl-CoA + malonyl-CoA -> CO2 + CoA + 3-oxoeicosa-cis,cis-11,14-dienoyl-CoA | endoplasmic reticulum | - | ELOVL5 or ELOVL1 or ELOVL6 or ELOVL2 | 10970790 Closed in the default model.
RE3162R | H+ + NADPH + 3-oxoeicosa-cis,cis-11,14-dienoyl-CoA -> NADP+ + (3S)-hydroxy-eicosa-cis,cis-11,14-dienoyl-CoA | endoplasmic reticulum | - | ELOVL1 | 10970790 Closed in the default model.
RE3163R | (3S)-hydroxy-eicosa-cis,cis-11,14-dienoyl-CoA -> H2O + trans,cis,cis-2,11,14-eicosatrienoyl-CoA | endoplasmic reticulum | - | ELOVL1 | 10970790 Closed in the default model.
RE3164R | H+ + NADPH + trans,cis,cis-2,11,14-eicosatrienoyl-CoA -> (11Z,14Z)-eicosadienoyl-CoA + NADP+ | endoplasmic reticulum | - | ELOVL1 | 10970790 Closed in the default model.
RE3165R | dihomo-gamma-linolenoyl-CoA + H+ + malonyl-CoA -> CO2 + CoA + 3-oxo-docosa-cis,cis,cis-10,13,16-trienoyl-CoA | endoplasmic reticulum | - | ELOVL5 or ELOVL1 or ELOVL6 or ELOVL2 | 10970790 Closed in the default model.
RE3166R | H+ + NADPH + 3-oxo-docosa-cis,cis,cis-10,13,16-trienoyl-CoA -> NADP+ + 3(S)-hydroxy-10,13,16-all-cis-docosatrienoyl-CoA | endoplasmic reticulum | 6.2.1.3 | ELOVL1 | 10970790 Closed in the default model.
RE3167R | 3(S)-hydroxy-10,13,16-all-cis-docosatrienoyl-CoA -> H2O + trans,cis,cis,cis-2,10,13,16-docosatetraenoyl-CoA | endoplasmic reticulum | 1.3.1.70 | ELOVL1 | 10970790 Closed in the default model.
RE3168R | H+ + NADPH + trans,cis,cis,cis-2,10,13,16-docosatetraenoyl-CoA -> 10,13,16-docosatrienoyl-CoA + NADP+ | endoplasmic reticulum | 2.3.1.16 | ELOVL1 | 10970790 Closed in the default model.
Transport of 2-Methylcrotonoyl Coenzyme A into Cytosol | tiglyl-CoA [mitochondria] <-> tiglyl-CoA [cytosol] | several | - | DBI | 20511713, 11859412, 16908521, 8001684
Transport of (R)-3-Hydroxybutanoyl Coenzyme A into Cytosol | (R)-3-hydroxybutanoyl-CoA [mitochondria] <-> (R)-3-hydroxybutanoyl-CoA [cytosol] | several | - | DBI | 20511713, 11859412, 16908521, 8001684
Transport of Decenoyl Carnitine into Extra Cellular Space | Decenoyl Carnitine [cytosol] -> Decenoyl Carnitine [extracellular] | several | - | - | 19720082 Closed in the default model.
Transport of Butyryl Carnitine into the Extra Cellular Space | O-butanoylcarnitine [cytosol] -> O-butanoylcarnitine [extracellular] | several | 1.1.1.62 | - | 19720082 Closed in the default model.
Transport of Octenoyl Carnitine into the Extra Cellular Space | Octenoyl Carnitine [cytosol] -> Octenoyl Carnitine [extracellular] | several | - | - | 12828998 Closed in the default model.
Transport of Octanoyl Carnitine into the Extra Cellular Space | L-octanoylcarnitine [cytosol] -> L-octanoylcarnitine [extracellular] | several | - | - | 19720082 Closed in the default model.
Transport of Decanoate (N-C10:0) into the E.R. by Diffusion | decanoic acid [cytosol] <-> decanoic acid [endoplasmic reticulum] | several | - | - | 20086080, 16829065, 19801636, 10446294
Fatty Acid Omega Oxidation (Mc10->W-Ohmc10), Endoplasmatic Reticulum | H+ + NADPH + O2 + decanoic acid -> H2O + NADP+ + W-Hydroxydecanoicacid | endoplasmic reticulum | - | CYP4F2 and CYP4F3 | -
Transport of W-Hydroxydecanoic Acid by Diffusion | W-Hydroxydecanoicacid [endoplasmic reticulum] <-> W-Hydroxydecanoicacid [cytosol] | several | - | - | 10331655, 11478366
Fatty Acid Omega Oxidation (W-Ohmc10->Dc10) | H2O + 2 NAD+ + W-Hydroxydecanoicacid -> 3 H+ + 2 NADH + Sebacicacid | cytosol | - | ALDH3A2 and ADH5 | -
Activation of Sebacic Acidd | ATP + CoA + Sebacicacid -> AMP + PPi + Sebacoyl Coenzyme A | cytosol | - | - | 16103133 Closed in the default model.
Transport of Sebacic Acid into Cytosol (Diffusion) | Sebacicacid [peroxisome] <-> Sebacicacid [cytosol] | several | - | - | 20086080, 16829065, 19801636, 10446294
Transport of Dodecenoyl Carnitine into Extra Cellular Space | Dodecenoyl Carnitine [cytosol] -> Dodecenoyl Carnitine [extracellular] | several | - | - | 20026021 Closed in the default model.
Transport of Decadienoyl Carnitine into the Extra Cellular Space | Decadienoyl Carnitine [cytosol] -> Decadienoyl Carnitine [extracellular] | several | - | - | 21215187 Closed in the default model.
Absorption Or Uptake of 13-Docosenoic Acid into Cells | ATP [cytosol] + cis-erucic acid [extracellular] + CoA [cytosol] -> AMP [cytosol] + PPi [cytosol] + 13-Docosenoyl Coenzyme A [cytosol] | several | - | SLC27A5 or SLC27A6 or SLC27A1 or SLC27A2 or SLC27A3 or SLC27A4 | 16868315, 17901542, 16357361, 17495600
Transport of Docosanoic Acid by Diffusion | behenic acid [cytosol] <-> behenic acid [endoplasmic reticulum] | several | - | - | 10331655, 11478365
Fatty Acid Omega Oxidation by Hydroxylases (C22->C22Dc), Endoplasmatic Reticulum | behenic acid + 2 H+ + 3 NADPH + 3 O2 -> 4 H2O + 3 NADP+ + Docosanedioicacid | endoplasmic reticulum | - | CYP4F2 and CYP4F3 | 15716582, 19783438
Transport of Docosanedioic Acid by Diffusion | Docosanedioicacid [endoplasmic reticulum] <-> Docosanedioicacid [cytosol] | several | - | - | 10331655, 11478366
Excretion of Docosanedioic Acid | Docosanedioicacid [cytosol] <-> Docosanedioicacid [extracellular] | several | - | - | 15716582
Fatty Acid Omega Oxidation (C22->W-Ohc22), Endoplasmatic Reticulum | behenic acid + NADPH + O2 -> H2O + NADP+ + W-Hydroxydocosanoicacid | endoplasmic reticulum | - | CYP4F2 and CYP4F3 | 15716582, 19783438
Transport of W-Hydroxydocosanoic Acid by Diffusion | W-Hydroxydocosanoicacid [endoplasmic reticulum] <-> W-Hydroxydocosanoicacid [cytosol] | several | - | - | 10331655, 11478366
Fatty Acid Omega Oxidation (W-Ohc22->C22Dc) | H2O + 2 NAD+ + W-Hydroxydocosanoicacid -> 2 H+ + 2 NADH + Docosanedioicacid | cytosol | - | ALDH3A2 and ADH5 | 15716582
Fatty Acid Beta Oxidation (C10:1->C8:0), Peroxisomal | (2E)-decenoyl-CoA + CoA + H2O + NAD+ -> acetyl-CoA + H+ + NADH + octanoyl-CoA | peroxisome | - | ACAA1 and EHHADH and HSD17B4 | 20558530
Fatty Acid Beta Xoidation (C12:1->C10), Peroxisomal | (2E)-dodecenoyl-CoA + CoA + H2O + NAD+ -> acetyl-CoA + decanoyl-CoA + H+ + NADH | peroxisome | - | ACAA1 and EHHADH and HSD17B4 | 10709653, 11296696, 11330072, 16766224
Fatty Acid Alpha Oxidation (2-Hydroxyphytanoyl Coenzyme A) (NADP), Peroxisomal | 2-hydroxyphytanoyl-CoA + H2O + NADP+ -> formyl-CoA + 2 H+ + NADPH + pristanic acid | peroxisome | - | ALDH3A2 and HACL1 | 11356164, 8144536
Fatty Acid Alpha Oxidation (2-Hydroxyphytanoyl Coenzyme A) (NAD), Peroxisomal | 2-hydroxyphytanoyl-CoA + H2O + NAD+ -> formyl-CoA + 2 H+ + NADH + pristanic acid | peroxisome | - | ALDH3A2 and HACL1 | 11591435
Fatty Acid Omega Oxidation (C16->W-Ohc16), Endoplasmatic Reticulum | H+ + NADPH + O2 + palmitate -> H2O + NADP+ + 16-hydroxyhexadecanoic acid | endoplasmic reticulum | - | CYP4F2 and CYP4F3 | 4703570, 9827430, 15060085
Transport of W-Hydroxypalmitic Acid by Diffusion | 16-hydroxyhexadecanoic acid [endoplasmic reticulum] <-> 16-hydroxyhexadecanoic acid [cytosol] | several | - | - | 10331655, 11478366
Fatty Acid Omega Oxidation (W-Ohc16->C16Dc) | 16-hydroxyhexadecanoic acid + H2O + 2 NAD+ -> 3 H+ + 2 NADH + Hexadecanediocacid | cytosol | - | ALDH3A2 and ADH5 | 15060085, 4062873
Transport of Hexadecanedioc Acid by Diffusion | Hexadecanediocacid [cytosol] -> Hexadecanediocacid [endoplasmic reticulum] | several | - | - | 10331655, 11478366 Closed in the default model.
Fatty Acid Activation (C16Dc), Endoplasmatic Reticulum | ATP + CoA + Hexadecanediocacid -> AMP + PPi + Hexadecanedioyl Coenzyme A | endoplasmic reticulum | - | ACSL5 | 15060085, 4062873 Closed in the default model.
Transport of Hexadecanedioyl Coa | Hexadecanedioyl Coenzyme A [endoplasmic reticulum] <-> Hexadecanedioyl Coenzyme A [cytosol] | several | - | DBI | 20511713, 11859412, 16908521, 8001684
Transport of Hexadecanedioyl Coa | Hexadecanedioyl Coenzyme A [endoplasmic reticulum] -> Hexadecanedioyl Coenzyme A [peroxisome] | several | - | DBI | 20511713, 11859412, 16908521, 8001684
Fatty Acid Beta Oxidation (C16Dc->C14Dc), Peroxisomal | CoA + H2O + NAD+ + O2 + Hexadecanedioyl Coenzyme A -> acetyl-CoA + H+ + H2O2 + NADH + Tetradecanedioyl Coenzyme A | peroxisome | - | ACAA1 and EHHADH and HSD17B4 and ACOX1 | 15060085, 9827430
Fatty Acid Beta Oxidation (C14Dc->C12Dc), Peroxisomal | CoA + H2O + NAD+ + O2 + Tetradecanedioyl Coenzyme A -> acetyl-CoA + H+ + H2O2 + NADH + Dodecanedioyl Coenzyme A | peroxisome | - | ACAA1 and EHHADH and HSD17B4 and ACOX1 | 15060085, 9827430, 12651823
Thioesterification of Dodecanedioyl Coenzyme A for Release into Cytosol | H2O + Dodecanedioyl Coenzyme A -> CoA + H+ + Dodecanedioic Acid | peroxisome | - | ACOT8 | 15007068, 18538142, 16141203
Transport of Dodecanedioic Acid by Diffusion | Dodecanedioic Acid [peroxisome] <-> Dodecanedioic Acid [cytosol] | several | - | - | 20086080, 16829065, 19801636, 10446294
Activation of Dodecanedioic Acid | ATP + CoA + Dodecanedioic Acid -> AMP + PPi + Dodecanedioyl Coenzyme A | cytosol | - | - | 16103133 Closed in the default model.
Fatty Acid Beta Oxidation (C12Dc->C10Dc), Peroxisomal | CoA + H2O + NAD+ + O2 + Dodecanedioyl Coenzyme A -> acetyl-CoA + H+ + H2O2 + NADH + Sebacoyl Coenzyme A | peroxisome | - | ACAA1 and EHHADH and HSD17B4 and ACOX1 | 15060085, 9827430, 20543534 Closed in the default model.
Fatty Acid Beta Oxidation (C10Dc->C8Dc) | CoA + H2O + NAD+ + O2 + Sebacoyl Coenzyme A -> acetyl-CoA + H+ + H2O2 + NADH + Suberyl Coenzyme A | peroxisome | - | ACAA1 and EHHADH and HSD17B4 and ACOX1 | 15060085, 9827430 Closed in the default model.
Fatty Acid Beta Oxidation (C8Dc->C6Dc), Peroxisomal | CoA + H2O + NAD+ + O2 + Suberyl Coenzyme A -> acetyl-CoA + H+ + H2O2 + NADH + Adipoyl Coenzyme A | peroxisome | - | ACAA1 and EHHADH and HSD17B4 and ACOX1 | 15060085, 9827430 Closed in the default model.
Production of Adipoyl Carnitine | L-carnitine + Adipoyl Coenzyme A <-> CoA + Adipoyl Carnitine | peroxisome | - | CROT | 15060085, 18264800, 20560540
Thioesterification of Adipoyl Coenzyme A for Release into Cytosol | H2O + Adipoyl Coenzyme A -> CoA + H+ + Adipic Acid | peroxisome | - | ACOT8 | 15007068, 18538142, 16141203
Transport into Cytosol (Diffusion) | Adipic Acid [peroxisome] <-> Adipic Acid [cytosol] | several | - | - | 20086080, 16829065, 19801636, 10446294
Activation of Adipic Acid for Formation of Adipoyl Carnitine | ATP + CoA + Adipic Acid -> AMP + PPi + Adipoyl Coenzyme A | cytosol | - | - | 16103133 Closed in the default model.
Fatty Acid Beta Oxidation (C6Dc->C4Dc), Peroxisomal | CoA + H2O + NAD+ + O2 + Adipoyl Coenzyme A -> acetyl-CoA + H+ + H2O2 + NADH + succinyl-CoA | peroxisome | - | ACAA1 and EHHADH and HSD17B4 and ACOX1 | 15060085, 9827430 Closed in the default model.
Production of Succinyl Carnitine | L-carnitine + succinyl-CoA <-> CoA + Succinyl Carnitine | peroxisome | - | CROT | 15060085, 18264800, 20560540
Thioesterification of Succinyl Coenzyme A for Release into Cytosol | H2O + succinyl-CoA -> CoA + H+ + succinate | peroxisome | - | ACOT8 or ACOT4 | 15007068, 18538142, 16141203
Formation of 3-Hydroxy-Adipoyl Coa | H2O + O2 + Adipoyl Coenzyme A -> H2O2 + 3-Hydroxy-Adipoyl Coenzyme A | peroxisome | 1.3.3.6, 4.2.1.17 | (EHHADH and ACOX1) or (ECH1 and ACOX1) | 2739576 Closed in the default model.
Formation of 3-Hydroxy-Adipate | H2O + 3-Hydroxy-Adipoyl Coenzyme A -> CoA + H+ + 3-Hydroxy-Adipate | peroxisome | - | - | 2739576 Closed in the default model.
Thioesterification of Suberyl Coenzyme A for Release into Cytosol | H2O + Suberyl Coenzyme A -> CoA + H+ + Suberic Acid | peroxisome | - | ACOT8 | 15007068, 18538142, 16141203
Transport of Suberic Acid into Cytosol (Diffusion) | Suberic Acid [peroxisome] <-> Suberic Acid [cytosol] | several | - | - | 20086080, 16829065, 19801636, 10446294
Activation of Suberic Acid for Formation of Suberyl Carnitine | ATP + CoA + Suberic Acid -> AMP + PPi + Suberyl Coenzyme A | cytosol | - | - | 16103133 Closed in the default model.
Production of Suberyl Carnitine | L-carnitine + Suberyl Coenzyme A <-> CoA + Suberyl Carnitine | peroxisome | - | CROT | 15060085, 18264800, 20560540
Formation of 3-Hydoxy-Suberyl Coa | H2O + O2 + Suberyl Coenzyme A -> H2O2 + 3-Hydoxy-Suberyl Coenzyme A | peroxisome | 1.3.3.6, 4.2.1.17 | (EHHADH and ACOX1) or (ECH1 and ACOX1) | - Closed in the default model.
Formation of 3-Hydoxy-Suberic Acid | H2O + 3-Hydoxy-Suberyl Coenzyme A -> CoA + H+ + 3-Hydoxy-Suberic Acid | peroxisome | - | - | - Closed in the default model.
Production of Sebacoyl Carnitine | L-carnitine + Sebacoyl Coenzyme A <-> CoA + Sebacoyl Carnitine | peroxisome | - | CROT | 15060085, 18264800, 20560540
Thioesterification of Sebacoylcoa for Release into Cytosol | H2O + Sebacoyl Coenzyme A -> CoA + H+ + Sebacicacid | peroxisome | - | ACOT8 | 15007068, 18538142, 16141203
Formation of 3-Hydroxy-Sebacoyl Coa | H2O + O2 + Sebacoyl Coenzyme A -> H2O2 + 3-Hydroxy-Sebacoyl Coenzyme A | peroxisome | 1.3.3.6, 4.2.1.17 | (EHHADH and ACOX1) or (ECH1 and ACOX1) | 8295400, 14708889, 1444166 Closed in the default model.
Formation of 3-Hydroxy-Sebacic Acid | H2O + 3-Hydroxy-Sebacoyl Coenzyme A -> CoA + H+ + 3-Hydroxy-Sebacic Acid | peroxisome | - | - | 8295400, 14708889, 1444166 Closed in the default model.
Production of Dodecanedioyl Carnitine | L-carnitine + Dodecanedioyl Coenzyme A <-> CoA + Dodecanedioyl Carnitine | peroxisome | - | CROT | 15060085, 18264800, 20560540
Fatty Acid Beta Oxidation (C17->C15), Mitochondrial | CoA + FAD + H2O + heptadecanoyl-CoA + NAD+ -> acetyl-CoA + FADH2 + H+ + NADH + pentadecanoyl-CoA | mitochondria | - | ACADVL and HADHA and HADHB | 18391478
Beta Oxidation of Long Chain Fatty Acid (Odd Chain) | 6 CoA + 6 FAD + 6 H2O + 6 NAD+ + pentadecanoyl-CoA -> 6 acetyl-CoA + 6 FADH2 + 6 H+ + 6 NADH + propanoyl-CoA | mitochondria | 1.3.99.3 | ACADM or ACADS | 2565344
Fatty Acid Beta Oxidation (C15->C13), Mitochondrial | CoA + FAD + H2O + NAD+ + pentadecanoyl-CoA -> acetyl-CoA + FADH2 + H+ + NADH + Tridecanoyl Coenzyme A | mitochondria | - | ACADVL and HADHA and HADHB | 18391478
Fatty Acid Beta Oxidation (C13->C11), Mitochondrial | CoA + FAD + H2O + NAD+ + Tridecanoyl Coenzyme A -> acetyl-CoA + FADH2 + H+ + NADH + Undecanoyl Coenzyme A | mitochondria | - | ACADVL and HADHA and HADHB | 18391478
Fatty Acid Beta Oxidation (C11->C9), Mitochondrial | CoA + FAD + H2O + NAD+ + Undecanoyl Coenzyme A -> acetyl-CoA + FADH2 + H+ + NADH + Nonanoyl Coenzyme A | mitochondria | - | ACADM and ECHS1 and HADH and ACAA2 | 18391478
Fatty Acid Beta Oxidation (C9->C7), Mitochondrial | CoA + FAD + H2O + NAD+ + Nonanoyl Coenzyme A -> acetyl-CoA + FADH2 + H+ + NADH + Heptanoyl Coenzyme A | mitochondria | - | ACADM and ECHS1 and HADH and ACAA2 | 18391478
Fatty Acid Beta Oxidation (C7->C5), Mitochondrial | CoA + FAD + H2O + NAD+ + Heptanoyl Coenzyme A -> acetyl-CoA + FADH2 + H+ + NADH + Pentanoyl Coenzyme A | mitochondria | - | ACADM and ECHS1 and HADH and ACAA2 | 18391478
Fatty Acid Beta Oxidation (C5->C3), Mitochondrial | CoA + FAD + H2O + NAD+ + Pentanoyl Coenzyme A -> acetyl-CoA + FADH2 + H+ + NADH + propanoyl-CoA | mitochondria | - | ACADS and ECHS1 and HADH and ACAA2 | 10200137
Fatty Acid Beta Oxidation (C18:2->C16:2), Mitochondrial | CoA + FAD + H2O + linoleoyl-CoA + NAD+ -> acetyl-CoA + FADH2 + H+ + NADH + 7,10-Hexadecadienoyl Coenzyme A | mitochondria | - | ACADVL and HADHA and HADHB | -
Fatty Acid Beta Oxidation (C16:2->C14:2), Mitochondrial | CoA + FAD + H2O + NAD+ + 7,10-Hexadecadienoyl Coenzyme A -> acetyl-CoA + FADH2 + H+ + NADH + 5,8-Tetradecadienoyl Coenzyme A | mitochondria | - | ACADVL and HADHA and HADHB | 20195903, 20490924, 17143551
Fatty Acid Beta Oxidation (C18:2->C18:2Oh), Mitochondrial | FAD + H2O + linoleoyl-CoA -> FADH2 + 3-Hydroxyoctadecadienoyl Coenzyme A | mitochondria | - | ACADVL and HADHA | 9510849
Transport of 3-Hydroxyoctadecadienoyl Coenzyme A from Mitochondria into Cytosol | 3-Hydroxyoctadecadienoyl Coenzyme A [mitochondria] <-> 3-Hydroxyoctadecadienoyl Coenzyme A [cytosol] | several | - | DBI | 20511713, 11859412, 16908521, 8001684
Fatty Acid Beta Oxidation (C22:5->C22:6), Mitochondrial | (4Z,7Z,10Z,13Z,16Z)-docosapentaenoyl-CoA + FAD -> FADH2 + 2,4,7,10,13,16-Docosahexenoyl Coenzyme A | mitochondria | - | ACADVL | 17374501
Fatty Acid Beta Oxidation (C22:6->C22:5), Mitochondrial | H+ + NADPH + 2,4,7,10,13,16-Docosahexenoyl Coenzyme A -> NADP+ + 3,7,10,13,16-Docosapentenoyl Coenzyme A | mitochondria | - | DECR1 | 7818482
Isomerization (C22:5), Mitochondrial | 3,7,10,13,16-Docosapentenoyl Coenzyme A -> 2,7,10,13,16-Docosapentenoyl Coenzyme A | mitochondria | - | ECI1 | 15351645
Fatty Acid Beta Oxidation (C22:5->C20:4), Mitochondrial | CoA + H2O + NAD+ + 2,7,10,13,16-Docosapentenoyl Coenzyme A -> acetyl-CoA + H+ + NADH + 5,8,11,14-Eicosatetraenoyl Coenzyme A | mitochondria | - | HADHA and HADHB | 20195903, 20490924, 17143551
Fatty Acid Beta Oxidation (C20:4->C18:4), Mitochondrial | CoA + FAD + H2O + NAD+ + 5,8,11,14-Eicosatetraenoyl Coenzyme A -> acetyl-CoA + FADH2 + H+ + NADH + 3,6,9,12-Octadecatetraenoyl Coenzyme A | mitochondria | - | ACADVL and HADHA and HADHB | 20195903, 20490924, 17143551
Isomerization of (C18:4), Mitochondrial | 3,6,9,12-Octadecatetraenoyl Coenzyme A -> 2,6,9,12-Octadecatetraenoyl Coenzyme A | mitochondria | - | ECI1 | 15351645
Fatty Acid Beta Oxidation (C18:4->C16:3), Mitochondrial | CoA + H2O + NAD+ + 2,6,9,12-Octadecatetraenoyl Coenzyme A -> acetyl-CoA + H+ + NADH + 4,7,10-Hexadecatrienoyl Coenzyme A | mitochondria | - | HADHA and HADHB | 20195903, 20490924, 17143551
Fatty Acid Beta Oxidation (C22:6->C22:7), Mitochondrial | (4Z,7Z,10Z,13Z,16Z,19Z)-docosahexaenoyl-CoA + FAD -> FADH2 + 2,4,7,10,13,16,19-Docosaheptenoyl Coenzyme A | mitochondria | - | ACADVL | 17374501
Fatty Acid Beta Oxidation (C22:7->C22:6), Mitochondrial | H+ + NADPH + 2,4,7,10,13,16,19-Docosaheptenoyl Coenzyme A -> NADP+ + 3,7,10,13,16,19-Docosahexenoyl Coenzyme A | mitochondria | - | DECR1 | 7818482
Isomerization (C22:6), Mitochondrial | 3,7,10,13,16,19-Docosahexenoyl Coenzyme A -> 2,7,10,13,16,19-Docosahexenoyl Coenzyme A | mitochondria | - | ECI1 | 15351645
Fatty Acid Beta Oxidation (C22:6->C20:5), Mitochondrial | CoA + H2O + NAD+ + 2,7,10,13,16,19-Docosahexenoyl Coenzyme A -> acetyl-CoA + H+ + NADH + 5,8,11,14,17-Eicosapentenoyl Coenzyme A | mitochondria | - | ACADVL and HADHA and HADHB | 20195903, 20490924, 17143551
Fatty Acid Beta Oxidation (C20:5->C18:5), Mitochondrial | CoA + FAD + H2O + NAD+ + 5,8,11,14,17-Eicosapentenoyl Coenzyme A -> acetyl-CoA + FADH2 + H+ + NADH + 3,6,9,12,15-Octadecapentenoyl Coenzyme A | mitochondria | - | ACADVL and HADHA and HADHB | 20195903, 20490924, 17143551
Isomerization (C18:5), Mitochondrial | 3,6,9,12,15-Octadecapentenoyl Coenzyme A -> 2,6,9,12,15-Octadecapentenoyl Coenzyme A | mitochondria | - | ECI1 | 15351645
Fatty Acid Beta Oxidation (C18:5->C16:4), Mitochondrial | CoA + H2O + NAD+ + 2,6,9,12,15-Octadecapentenoyl Coenzyme A -> acetyl-CoA + H+ + NADH + 4,7,10,13-Hexadecatetraenoyl Coenzyme A | mitochondria | - | ACADVL and HADHA and HADHB | 20195903, 20490924, 17143551
Hydrolysis of 5, 8, 11, 14, 17-Eicosapentenoylcoa to 5, 8, 11, 14, 17-Eicosapentenoic Acid | H2O + 5,8,11,14,17-Eicosapentenoyl Coenzyme A -> CoA + H+ + 5,8,11,14,17-Eicosapentenoic Acid | mitochondria | 3.1.2.2 | ACOT7 or ACOT8 or ACOT13 or ACOT2 | 11755680 Closed in the default model.
Fatty Acid Beta Oxidation (C24:1->C22:1), Peroxisomal | (15Z)-tetracosenoyl-CoA + CoA + H2O + NAD+ + O2 -> acetyl-CoA + H+ + H2O2 + NADH + 13-Docosenoyl Coenzyme A | peroxisome | - | ACAA1 and EHHADH and HSD17B4 and ACOX1 | 20626744 Closed in the default model.
Fatty Acid Beta Oxidation (C22:1->C20:1), Peroxisomal | CoA + H2O + NAD+ + O2 + 13-Docosenoyl Coenzyme A -> acetyl-CoA + H+ + H2O2 + NADH + 11-Eicosenoyl Coenzyme A | peroxisome | - | ACAA1 and EHHADH and HSD17B4 and ACOX1 | 20626744
Fatty Acid Beta Xoidation (C20:1->C18:1), Peroxisomal | CoA + H2O + NAD+ + O2 + 11-Eicosenoyl Coenzyme A -> acetyl-CoA + H+ + H2O2 + NADH + 9-Octadecenoyl Coenzyme A | peroxisome | - | ACAA1 and EHHADH and HSD17B4 and ACOX1 | 20626744, 3821403
Fatty Acid Beta Xoidation (C18:1->C16:1), Peroxisomal | CoA + H2O + NAD+ + O2 + 9-Octadecenoyl Coenzyme A -> acetyl-CoA + H+ + H2O2 + NADH + 7-Hexadecenoyl Coenzyme A | peroxisome | - | ACAA1 and EHHADH and HSD17B4 and ACOX1 | 10709653, 11296696, 11330072, 16766224, 3821403
Fatty Acid Beta Xoidation (C16:1->C14:1), Peroxisomal | CoA + H2O + NAD+ + O2 + 7-Hexadecenoyl Coenzyme A -> acetyl-CoA + H+ + H2O2 + NADH + 5-Tetradecenoyl Coenzyme A | peroxisome | - | ACAA1 and EHHADH and HSD17B4 and ACOX1 | 10709653, 11296696, 11330072, 16766224
Fatty Acid Beta Xoidation (C14:1->C12:1), Peroxisomal | CoA + H2O + NAD+ + O2 + 5-Tetradecenoyl Coenzyme A -> (3Z)-dodecenoyl-CoA + acetyl-CoA + H+ + H2O2 + NADH | peroxisome | - | ACAA1 and EHHADH and HSD17B4 and ACOX1 | 10709653, 11296696, 11330072, 16766224
Fatty Acid Beta Oxidation (C5->C5Oh), Mitochondrial | 3-methylcrotonyl-CoA + H2O -> 3-Hydroxyisovaleryl Coenzyme A | mitochondria | - | - | 8582058
Transport of 3-Hydroxyisovalerylcoa from Mitochondria into the Cytosol | 3-Hydroxyisovaleryl Coenzyme A [mitochondria] <-> 3-Hydroxyisovaleryl Coenzyme A [cytosol] | several | - | DBI | 20511713, 11859412, 16908521, 8001684
Fatty Acid Beta Oxidation Trans (C18:2->C16:2), Mitochondrial | (6Z,9Z)-octadecadienoyl-CoA + CoA + FAD + H2O + NAD+ -> acetyl-CoA + FADH2 + H+ + NADH + Trans7,10-Hexadecadienoyl Coenzyme A | mitochondria | - | ACADVL and HADHA and HADHB | 20195903, 20490924, 17143551
Fatty Acid Beta Oxidation (C16:2->C16:2Oh), Mitochondrial | FAD + H2O + Trans7,10-Hexadecadienoyl Coenzyme A -> FADH2 + 3-Hydroxy Trans7,10-Hexadecadienoyl Coenzyme A | mitochondria | - | ACADVL and HADHA | 21281499
Transport of 3-Hydroxy Trans7, 10-Hexadecadienoylcoa from Mitochondria into Cytosol | 3-Hydroxy Trans7,10-Hexadecadienoyl Coenzyme A [mitochondria] <-> 3-Hydroxy Trans7,10-Hexadecadienoyl Coenzyme A [cytosol] | several | - | DBI | 20511713, 11859412, 16908521, 8001684
Fatty Acid Beta Oxidation Trans (C16:2->C14:2), Mitochondrial | CoA + FAD + H2O + NAD+ + Trans7,10-Hexadecadienoyl Coenzyme A -> acetyl-CoA + FADH2 + H+ + NADH + Trans5,8Tetradecadienoyl Coenzyme A | mitochondria | - | ACADVL and HADHA and HADHB | 20195903, 20490924, 17143551
Fatty Acid Beta Oxidation (C14:2->C14:2Oh), Mitochondrial | FAD + H2O + Trans5,8Tetradecadienoyl Coenzyme A -> FADH2 + 3-Hydroxy Trans5,8Tetradecadienoyl Coenzyme A | mitochondria | - | ACADVL and HADHA | 21281499
Transport of 3-Hydroxytetradeca Dienoyl Coenzyme A from Mitochondria into Cytosol | 3-Hydroxy Trans5,8Tetradecadienoyl Coenzyme A [mitochondria] <-> 3-Hydroxy Trans5,8Tetradecadienoyl Coenzyme A [cytosol] | several | - | DBI | 20511713, 11859412, 16908521, 8001684
Fatty Acid Beta Oxidation Trans (C14:2->C12:2), Mitochondrial | CoA + FAD + H2O + NAD+ + Trans5,8Tetradecadienoyl Coenzyme A -> acetyl-CoA + FADH2 + H+ + NADH + Trans3,6Dodecadienoyl Coenzyme A | mitochondria | - | ACADVL and HADHA and HADHB | 20195903, 20490924, 17143551
Isomerization Trans (C12:2), Mitochondrial | Trans3,6Dodecadienoyl Coenzyme A -> Trans2,6Dodecadienoyl Coenzyme A | mitochondria | - | ECI1 | 15351645
Fatty Acid Beta Oxidation Trans (C12:2->C10:1), Mitochondrial | CoA + H2O + NAD+ + Trans2,6Dodecadienoyl Coenzyme A -> acetyl-CoA + H+ + NADH + Trans4Decenoyl Coenzyme A | mitochondria | - | ECHS1 and HADH and ACAA2 | 20195903, 20490924, 17143551
Fatty Acid Beta Oxidation Trans (C10:1->C10:2), Mitochondrial | FAD + Trans4Decenoyl Coenzyme A -> FADH2 + Cis2Trans4Decadienoyl Coenzyme A | mitochondria | - | ACADM | 15337167
Fatty Acid Beta Oxidation Trans (C10:2->C10:1), Mitochondrial | H+ + NADPH + Cis2Trans4Decadienoyl Coenzyme A -> NADP+ + trans-3-decenoyl-CoA | mitochondria | - | DECR1 | 7818482
Hydrolysis of Trans7, 10-Hexadecadienoylcoa to 7Z, 10Z-Hexadecadienoic Acid | H2O + Trans7,10-Hexadecadienoyl Coenzyme A -> CoA + H+ + 7Z,10Z-Hexadecadienoic Acid | mitochondria | 3.1.2.2 | ACOT7 or ACOT8 or ACOT13 or ACOT2 | 11755680 Closed in the default model.
Transport of Glutaryl Coenzyme A from Mitochondria into Cytosol | glutaryl-CoA [mitochondria] <-> glutaryl-CoA [cytosol] | several | - | DBI | 20511713, 11859412, 16908521, 8001684
Transport of Isovaleryl Coenzyme A from Mitochondria into Cytosol | isovaleryl-CoA [mitochondria] -> isovaleryl-CoA [cytosol] | several | - | DBI | 20511713, 11859412, 16908521, 8001684
Uptake of Vaccenic Acid | ATP [cytosol] + cis-vaccenic acid [extracellular] + CoA [cytosol] -> AMP [cytosol] + PPi [cytosol] + 11-Octadecenoyl Coenzyme A [cytosol] | several | - | SLC27A5 or SLC27A6 or SLC27A1 or SLC27A2 or SLC27A3 or SLC27A4 | 16868315, 17901542, 16357361, 17495600
Transport of 3-Hydroxy-Octadecenoyl Carnitine into Extra Cellular Space | 3-Hydroxy-Octadecenoyl Carnitine [cytosol] -> 3-Hydroxy-Octadecenoyl Carnitine [extracellular] | several | - | - | 19720082 Closed in the default model.
Activation of Succinate | ATP + CoA + succinate -> AMP + PPi + succinyl-CoA | cytosol | - | - | 16103133
Transport of Myristoyl Carnitine into Extra Cellular Space | tetradecenoylcarnitine(5) [cytosol] -> tetradecenoylcarnitine(5) [extracellular] | several | - | - | 19720082 Closed in the default model.
Transport of Tetradecenoyl Carnitine into Extra Cellular Space | Tetradecenoyl Carnitine [cytosol] -> Tetradecenoyl Carnitine [extracellular] | several | - | - | 19720082 Closed in the default model.
Acylcoa Hydrolase, Cis, Cis-11, 14-Eicosadienoyl Coenzyme A | (11Z,14Z)-eicosadienoyl-CoA + H2O -> CoA + H+ + Cis,Cis-11,14-Eicosadienoic Acid | cytosol | 3.1.2.2 | - | -
Acylcoa Hydrolase, Cytosolic | H2O + hexanoyl-CoA -> CoA + H+ + Hexanoate (N-C6:0) | cytosol | 3.1.2.2 | - | - Closed in the default model.
Hydrolysis of Tetradecadienoyl Coenzyme A to Cis-5, 8-Tetradecadienoic Acid | H2O + Tetradecadienoyl Coenzyme A -> CoA + H+ + Cia-5,8, Tetradecadienoic Acid | cytosol | 3.1.2.2 | - | - Closed in the default model.
Hydrolysis of Fatty Acyl Coenzyme A (14:1) | H2O + Tetradecenoyl Coenzyme A (N-C14:1) -> (9E)-tetradecenoic acid + CoA + H+ | cytosol | - | ACOT1 | -
Formation of Hexanoic Acid | H2O + hexanoyl-CoA -> CoA + H+ + hexanoic acid | cytosol | - | - | 8371066 Closed in the default model.
Formation of 5-Hydroxy-Hexanoate | H+ + hexanoic acid + NADPH + O2 -> H2O + NADP+ + 5-Hydroxyhexanoic Acid | cytosol | - | - | 8371066 Closed in the default model.
Formation of 7-Hydroxy-Octanoate | H+ + NADPH + O2 + octanoic acid -> H2O + NADP+ + 7-Hydroxy-Octanoate | cytosol | - | - | 8799296, 2094705 Closed in the default model.
Formation of Ethylmalonyl Coa | butyryl-CoA + CO2 -> H+ + Ethylmalonyl Coenzyme A | cytosol | - | - | 500826, 8283379, 22133302, 8725270 Closed in the default model.
Formation of Ethylmalonic Acid | H2O + Ethylmalonyl Coenzyme A -> CoA + H+ + Ethylmalonic Acid | cytosol | - | - | 500826, 8283379, 22133302, 8725270 Closed in the default model.
Formation of Methyl-Succinyl Coa | Ethylmalonyl Coenzyme A -> Methyl-Succinyl Coenzyme A | cytosol | 1.1.1.27 | - | 8799296, 2094705 Closed in the default model.
Formation of Methyl-Succinate | H2O + Methyl-Succinyl Coenzyme A -> CoA + H+ + Methyl-Succinate | cytosol | - | - | 8799296, 2094705 Closed in the default model.
Dehydrogenation of Heptadecanoyl Coa | FAD + heptadecanoyl-CoA -> FADH2 + Trans-Delta-2-Heptadecanoyl Coenzyme A | mitochondria | 1.3.8.8 | ACADL | - Closed in the default model.
Hydrolysis of Heptadecenoyl Coa | H2O + Trans-Delta-2-Heptadecanoyl Coenzyme A -> CoA + H+ + Trans-Delta-2-Heptadecanoic Acid | mitochondria | 3.1.2.2 | ACOT7 or ACOT8 or ACOT13 or ACOT2 | 11755680 Closed in the default model.
Hydrolysis of Trans, Cis, Cis-2, 11, 14-Eicosatrienoyl Coenzyme A to Trans, Cis, Cis-2, 11, 14-Eicosatrienoic Acid | H2O + trans,cis,cis-2,11,14-eicosatrienoyl-CoA -> CoA + H+ + Trans,Cis,Cis-2,11,14-Eicosatrienoic Acid | cytosol | 3.1.2.2 | ACOT7 or ACOT13 or ACOT11 or ACOT1 | 11755680 Closed in the default model.
Electron Transfer Flavoprotein | FADH2 + Electron Transfer Flavoprotein Oxidized -> FAD + Electron Transfer Flavoprotein Reduced | mitochondria | - | ETFB and ETFA | 3170610, 7601336
Electron Transfer Flavoprotein-Ubiquinone Oxidoreductase | ubiquinone + Electron Transfer Flavoprotein Reduced -> ubiquinol + Electron Transfer Flavoprotein Oxidized | mitochondria | 1.5.5.1 | ETFDH | 10444348, 12049629
Peroxisomal Acyl Coenzyme A Thioesterase | H2O + phytanoyl-CoA -> CoA + H+ + Phytanate | peroxisome | - | ACOT2 | 10944470
Fatty Acid Activation (C16Br), Peroxisomal | ATP + CoA + Phytanate -> AMP + phytanoyl-CoA + PPi | peroxisome | - | SLC27A2 | 11591435
Boundary reactions, extracellular, both ways: Cis,Cis-11,14-Eicosadienoic Acid.